SRR9206127.asm1 (Gibbons-Lab/2021_microbiome_course_data): Purine and Pyrimidine Biosynthesis
Organism: an organism or community that the file does not name
28 reactions and 28 genes.
The model file names no subsystems; reactions are grouped by the subsystem or pathway that their identifiers have in BiGG, VMH, KEGG or MetaCyc, so a group may be only a fragment of its pathway.

reaction | equation | compartment | EC | gene rule | PMID
ADSS: Adenylosuccinate synthase | L-Aspartate + GTP + IMP => N6-(1,2-Dicarboxyethyl)-AMP + GDP + 2 H+ + Phosphate | cytosol | 6.3.4.4 | k141_59_157 | -
ADSL1r: Adenylsuccinate lyase | N6-(1,2-Dicarboxyethyl)-AMP <=> AMP + Fumarate | cytosol | 4.3.2.2 | k141_32_25 | -
ADSL2r: Adenylosuccinate lyase | (S)-2-[5-Amino-1-(5-phospho-D-ribosyl)imidazole-4-carboxamido]succinate <=> 5-Amino-1-(5-Phospho-D-ribosyl)imidazole-4-carboxamide + Fumarate | cytosol | 4.3.2.2 | k141_32_25 | -
AICART: Phosphoribosylaminoimidazolecarboxamide formyltransferase | 10-Formyltetrahydrofolate + 5-Amino-1-(5-Phospho-D-ribosyl)imidazole-4-carboxamide <=> 5-Formamido-1-(5-phospho-D-ribosyl)imidazole-4-carboxamide + 5,6,7,8-Tetrahydrofolate | cytosol | 2.1.2.3 | k141_11_15 | -
IMPC: IMP cyclohydrolase | H2O + IMP <=> 5-Formamido-1-(5-phospho-D-ribosyl)imidazole-4-carboxamide | cytosol | 2.1.2.3, 3.5.4.10 | k141_11_15 | -
GARFT: Phosphoribosylglycinamide formyltransferase | 10-Formyltetrahydrofolate + N1-(5-Phospho-D-ribosyl)glycinamide <=> N2-Formyl-N1-(5-phospho-D-ribosyl)glycinamide + H+ + 5,6,7,8-Tetrahydrofolate | cytosol | 2.1.2.2 | k141_11_14 or k141_11_16 or k141_49_37 | -
PRFGS: Phosphoribosylformylglycinamidine synthase | ATP + N2-Formyl-N1-(5-phospho-D-ribosyl)glycinamide + L-Glutamine + H2O => ADP + 2-(Formamido)-N1-(5-phospho-D-ribosyl)acetamidine + L-Glutamate + 2 H+ + Phosphate | cytosol | 6.3.5.3 | k141_11_20 | -
PRAIS: Phosphoribosylaminoimidazole synthase | ATP + 2-(Formamido)-N1-(5-phospho-D-ribosyl)acetamidine => ADP + 5-amino-1-(5-phospho-D-ribosyl)imidazole + H+ + Phosphate | cytosol | 6.3.3.1 | k141_11_14 or k141_11_17 | -
AIRC2: Phosphoribosylaminoimidazole carboxylase | 5-amino-1-(5-phospho-D-ribosyl)imidazole + ATP + Bicarbonate => 5-phosphoribosyl-5-carboxyaminoimidazole + ADP + H+ + Phosphate | cytosol | 6.3.4.18 | k141_11_21 or k141_11_22 | -
AIRC3: Phosphoribosylaminoimidazole carboxylase (mutase rxn) | 5-amino-1-(5-phospho-D-ribosyl)imidazole-4-carboxylate <=> 5-phosphoribosyl-5-carboxyaminoimidazole | cytosol | 5.4.99.18 | k141_11_22 | -
DHORDfum: Fumarate dependent DHORD | (S)-Dihydroorotate + Fumarate => Orotate + Succinate | cytosol | 1.3.98.1 | k141_1_150 or k141_1_174 or k141_1_8 | -
ORPT: Orotate phosphoribosyltransferase | Orotidine 5'-phosphate + Diphosphate <=> Orotate + 5-Phospho-alpha-D-ribose 1-diphosphate | cytosol | 2.4.2.10 | k141_1_4 | -
GLUPRT: Glutamine phosphoribosyldiphosphate amidotransferase | L-Glutamine + H2O + 5-Phospho-alpha-D-ribose 1-diphosphate => L-Glutamate + Diphosphate + 5-Phospho-beta-D-ribosylamine | cytosol | 2.4.2.14 | k141_11_18 | -
PRAGSr: Phosphoribosylglycinamide synthase | ATP + Glycine + 5-Phospho-beta-D-ribosylamine <=> ADP + N1-(5-Phospho-D-ribosyl)glycinamide + H+ + Phosphate | cytosol | 6.3.4.13 | k141_11_14 or k141_11_17 | -
GART: GAR transformylase-T | ATP + Formate + N1-(5-Phospho-D-ribosyl)glycinamide => ADP + N2-Formyl-N1-(5-phospho-D-ribosyl)glycinamide + H+ + Phosphate | cytosol | 2.1.2.- | k141_11_16 or k141_49_37 | -
ASPCT: Aspartate carbamoyltransferase | L-Aspartate + Carbamoyl phosphate => N-Carbamoyl-L-aspartate + H+ + Phosphate | cytosol | 2.1.3.2 | k141_1_10 or k141_1_3 or (k141_1_12 and k141_1_3) | -
DHORTS: Dihydroorotase | (S)-Dihydroorotate + H2O <=> N-Carbamoyl-L-aspartate + H+ | cytosol | 3.5.2.3 | k141_1_12 or k141_1_3 | -
CTPS2: CTP synthase (glutamine) | ATP + L-Glutamine + H2O + UTP => ADP + CTP + L-Glutamate + 2 H+ + Phosphate | cytosol | 6.3.4.2 | k141_7_67 | -
DHORD2: Dihydoorotic acid dehydrogenase (quinone8) | (S)-Dihydroorotate + Ubiquinone-8 => Orotate + Ubiquinol-8 | cytosol | - | k141_1_150 or k141_1_9 or (k141_1_8 and k141_1_9) | -
DHORD5: Dihydroorotic acid (menaquinone-8) | (S)-Dihydroorotate + Menaquinone 8 => Menaquinol 8 + Orotate | cytosol | - | k141_1_150 or (k141_1_8 and k141_1_9) | -
DHORDi: Dihydoorotic acid dehydrogenase  irreversible | (S)-Dihydroorotate + O2 => Hydrogen peroxide + Orotate | cytosol | 1.3.99.11 | k141_1_150 or (k141_1_8 and k141_1_9) | -
IMPD: IMP dehydrogenase | H2O + IMP + NAD+ => H+ + NADH + Xanthosine 5'-phosphate | cytosol | 1.1.1.205 | k141_37_15 | -
GMPS: GMP synthase | ATP + Ammonium + Xanthosine 5'-phosphate => AMP + GMP + 2 H+ + Diphosphate | cytosol | 6.3.5.2 | k141_37_14 | -
GK2: Guanylate kinase  GMPdATP | DATP + GMP <=> DADP + GDP | cytosol | 2.7.4.8 | k141_38_162 | -
GMPS2: GMP synthase | ATP + L-Glutamine + H2O + Xanthosine 5'-phosphate => AMP + L-Glutamate + GMP + 2 H+ + Diphosphate | cytosol | 6.3.5.2 | k141_37_14 | -
OMPDC: Orotidine-5'-phosphate decarboxylase | H+ + Orotidine 5'-phosphate => CO2 + UMP | cytosol | 4.1.1.23 | k141_1_7 | -
PRASCSi: Phosphoribosylaminoimidazolesuccinocarboxamide synthase | 5-amino-1-(5-phospho-D-ribosyl)imidazole-4-carboxylate + L-Aspartate + ATP => (S)-2-[5-Amino-1-(5-phospho-D-ribosyl)imidazole-4-carboxamido]succinate + ADP + H+ + Phosphate | cytosol | 6.3.2.6 | k141_11_19 | -
YUMPS: YUMP synthetase | Alpha-D-Ribose 5-phosphate + Uracil <=> H2O + Pseudouridine 5 phosphate | cytosol | - | k141_59_164 or k141_64_200 or (k141_59_164 and k141_63_16) | -

Genes: k141_32_25, k141_59_157, k141_11_15, k141_11_21, k141_11_22, k141_1_10, k141_1_3, k141_1_12, k141_7_67, k141_1_150, k141_1_9, k141_1_8, k141_1_174, k141_11_14, k141_11_16, k141_49_37, k141_38_162, k141_11_18, k141_37_14, k141_37_15, k141_1_7, k141_1_4, k141_11_17, k141_11_19, k141_11_20, k141_59_164, k141_64_200, k141_63_16